Pathway: Metabolic pathways - Paracoccidioides brasiliensis (part 3 of 9)
KEGG pathway pbn01100
Organism: Paracoccidioides brasiliensis (Eukaryotes > Fungi > Ascomycetes > Eurotiomycetes)
Genes are placed on KEGG's reference pathway by orthology. The organism may not use every step.

Methionine degradation (module M00035, complete in this genome):
1. L-Methionine <=> S-Adenosyl-L-methionine. Orthophosphate + Diphosphate + S-Adenosyl-L-methionine <=> ATP + L-Methionine + H2O (R00177, EC 2.5.1.6). Catalysed by S-adenosylmethionine synthetase: PADG_01928, PADG_02719.
2. S-Adenosyl-L-methionine <=> S-Adenosyl-L-homocysteine. S-Adenosyl-L-methionine + DNA cytosine <=> S-Adenosyl-L-homocysteine + 5-Methylcytosine in DNA (R04858, EC 2.1.1.37). Catalysed by DNA (cytosine-5)-methyltransferase 1: PADG_04720, PADG_04928.
3. S-Adenosyl-L-homocysteine <=> L-Homocysteine. S-Adenosyl-L-homocysteine + H2O <=> Adenosine + L-Homocysteine (R00192, EC 3.13.2.1). Catalysed by adenosylhomocysteinase: PADG_01886.
4. L-Serine + L-Homocysteine <=> L-Cystathionine. L-Serine + L-Homocysteine <=> L-Cystathionine + H2O (R01290, EC 4.2.1.22). Catalysed by cystathionine beta-synthase: PADG_05301.

Adenine ribonucleotide biosynthesis, IMP => ADP,ATP (module M00049, complete in this genome):
1. IMP <=> N6-(1,2-Dicarboxyethyl)-AMP. GTP + IMP + L-Aspartate <=> GDP + Orthophosphate + N6-(1,2-Dicarboxyethyl)-AMP (R01135, EC 6.3.4.4). Catalysed by adenylosuccinate synthase: PADG_00832.
2. N6-(1,2-Dicarboxyethyl)-AMP <=> AMP. N6-(1,2-Dicarboxyethyl)-AMP <=> Fumarate + AMP (R01083, EC 4.3.2.2). Catalysed by adenylosuccinate lyase: PADG_04828.
3. AMP => ADP. ATP + AMP <=> 2 ADP (R00127, EC 2.7.4.3). Catalysed by adenylate kinase: PADG_08098; adenylate kinase: PADG_05890. Alternatively: Nucleoside triphosphate + AMP <=> NDP + ADP (R00333, EC 2.7.4.10). Catalysed by nucleoside-triphosphate--adenylate kinase: PADG_07806.
4. ADP <=> ATP. ATP + NDP <=> ADP + Nucleoside triphosphate (R00331, EC 2.7.4.6). Catalysed by nucleoside-diphosphate kinase: PADG_07524.

Assimilatory sulfate reduction, sulfate => H2S (module M00176, complete in this genome):
1. Sulfate <=> Adenylyl sulfate. ATP + Sulfate <=> Diphosphate + Adenylyl sulfate (R00529, EC 2.7.7.4). Catalysed by sulfate adenylyltransferase: PADG_06062.
2. Adenylyl sulfate <=> 3'-Phosphoadenylyl sulfate. ATP + Adenylyl sulfate <=> ADP + 3'-Phosphoadenylyl sulfate (R00509, EC 2.7.1.25). Catalysed by adenylylsulfate kinase: PADG_02913.
3. 3'-Phosphoadenylyl sulfate <=> Sulfite. Thioredoxin + 3'-Phosphoadenylyl sulfate <=> Thioredoxin disulfide + Sulfite + Adenosine 3',5'-bisphosphate (R02021, EC 1.8.4.8). Catalysed by phosphoadenosine phosphosulfate reductase: PADG_06061.
4. Sulfite <=> Hydrogen sulfide. Hydrogen sulfide + 3 NADP+ + 3 H2O <=> Sulfite + 3 NADPH + 3 H+ (R00858, EC 1.8.1.2). Catalysed by sulfite reductase (NADPH) flavoprotein alpha-component: PADG_08448; sulfite reductase (NADPH) hemoprotein beta-component: PADG_03395.

Glycine cleavage system (module M00621, complete in this genome):
1. Glycine + Lipoylprotein <=> [Protein]-S8-aminomethyldihydrolipoyllysine + CO2 (R03425, EC 1.4.4.2). Catalysed by glycine cleavage system P protein (glycine dehydrogenase): PADG_00210.
2. [Protein]-S8-aminomethyldihydrolipoyllysine + Tetrahydrofolate <=> Dihydrolipoylprotein + 5,10-Methylenetetrahydrofolate + Ammonia (R04125, EC 2.1.2.10). Catalysed by glycine cleavage system T protein (aminomethyltransferase): PADG_02914.
3. Dihydrolipoylprotein <=> Lipoylprotein. Dihydrolipoylprotein + NAD+ <=> Lipoylprotein + NADH + H+ (R03815, EC 1.8.1.4). Catalysed by dihydrolipoyl dehydrogenase: PADG_06494.
4. From the substrate of step 2: Glycine + Tetrahydrofolate <=> Ammonia + 5,10-Methylenetetrahydrofolate. Glycine + Tetrahydrofolate + NAD+ <=> 5,10-Methylenetetrahydrofolate + Ammonia + CO2 + NADH + H+ (R01221, EC 1.4.1.27). Catalysed by glycine cleavage system P protein (glycine dehydrogenase): PADG_00210; dihydrolipoyl dehydrogenase: PADG_06494; glycine cleavage system T protein (aminomethyltransferase): PADG_02914; glycine cleavage system H protein: PADG_01963.

Galactose degradation, Leloir pathway, galactose => alpha-D-glucose-1P (module M00632, complete in this genome):
1. D-Galactose <=> alpha-D-Galactose (R10619, EC 5.1.3.3). Catalysed by aldose 1-epimerase: PADG_00793, PADG_05951.
2. alpha-D-Galactose <=> alpha-D-Galactose 1-phosphate. ATP + alpha-D-Galactose <=> ADP + alpha-D-Galactose 1-phosphate (R01092, EC 2.7.1.6). Catalysed by galactokinase: PADG_00561.
3. alpha-D-Galactose 1-phosphate + UDP-glucose <=> UDP-alpha-D-galactose + D-Glucose 1-phosphate. UDP-glucose + alpha-D-Galactose 1-phosphate <=> D-Glucose 1-phosphate + UDP-alpha-D-galactose (R00955, EC 2.7.7.12). Catalysed by UDPglucose--hexose-1-phosphate uridylyltransferase: PADG_03200.
4. UDP-alpha-D-galactose <=> UDP-glucose. UDP-glucose <=> UDP-alpha-D-galactose (R00291, EC 5.1.3.2). Catalysed by UDP-glucose 4-epimerase: PADG_05419.

Leucine biosynthesis, 2-oxoisovalerate => 2-oxoisocaproate (module M00432, complete in this genome):
1. 3-Methyl-2-oxobutanoic acid + Acetyl-CoA <=> alpha-Isopropylmalate. alpha-Isopropylmalate + CoA <=> Acetyl-CoA + 3-Methyl-2-oxobutanoic acid + H2O (R01213, EC 2.3.3.13). Catalysed by 2-isopropylmalate synthase: PADG_06834.
2. alpha-Isopropylmalate => (2R,3S)-3-Isopropylmalate. alpha-Isopropylmalate <=> 2-Isopropylmaleate + H2O (R03968, EC 4.2.1.33). Catalysed by 3-isopropylmalate dehydratase: PADG_03167. Then: (2R,3S)-3-Isopropylmalate <=> 2-Isopropylmaleate + H2O (R04001, EC 4.2.1.33). Catalysed by 3-isopropylmalate dehydratase: PADG_03167.
3. (2R,3S)-3-Isopropylmalate <=> 4-Methyl-2-oxopentanoate. (2R,3S)-3-Isopropylmalate + NAD+ <=> (2S)-2-Isopropyl-3-oxosuccinate + NADH + H+ (R04426, EC 1.1.1.85). Catalysed by 3-isopropylmalate dehydrogenase: PADG_00252, PADG_06671. Then: 4-Methyl-2-oxopentanoate + CO2 <=> (2S)-2-Isopropyl-3-oxosuccinate (R01652). Non-enzymatic.

Fatty acid biosynthesis, initiation (module M00082, complete in this genome):
1. Acetyl-CoA <=> Malonyl-CoA. ATP + Acetyl-CoA + HCO3- <=> ADP + Orthophosphate + Malonyl-CoA (R00742, EC 6.4.1.2). Catalysed by acetyl-CoA carboxylase / biotin carboxylase 1: PADG_05327.
2. Malonyl-CoA <=> Malonyl-[acyl-carrier protein]. Malonyl-CoA + Acyl-carrier protein <=> CoA + Malonyl-[acyl-carrier protein] (R01626, EC 2.3.1.39, 2.3.1.86). Catalysed by [acyl-carrier-protein] S-malonyltransferase: PADG_05195; fatty acid synthase subunit beta, fungi type: PADG_00255.
3. From the substrate of step 1: Acetyl-CoA <=> Acetyl-[acyl-carrier protein]. Acetyl-CoA + Acyl-carrier protein <=> CoA + Acetyl-[acyl-carrier protein] (R01624, EC 2.3.1.86). Catalysed by fatty acid synthase subunit beta, fungi type: PADG_00255.
4. Acetyl-[acyl-carrier protein] + Malonyl-[acyl-carrier protein] <=> Acetoacetyl-[acp]. Reaction R04355 (PADG_00254, PADG_05367), as in step 1 of module M00083.

Triacylglycerol biosynthesis (module M00089, complete in this genome):
1. sn-Glycerol 3-phosphate <=> 1-Acyl-sn-glycerol 3-phosphate. sn-Glycerol 3-phosphate + Acyl-CoA <=> 1-Acyl-sn-glycerol 3-phosphate + CoA (R00851, EC 2.3.1.15). Catalysed by glycerol-3-phosphate O-acyltransferase / dihydroxyacetone phosphate acyltransferase: PADG_00837, PADG_01722.
2. 1-Acyl-sn-glycerol 3-phosphate <=> Phosphatidate. Phosphatidate + CoA <=> 1-Acyl-sn-glycerol 3-phosphate + Acyl-CoA (R02241, EC 2.3.1.51). Catalysed by lysophosphatidate acyltransferase: PADG_05196; lysophospholipid acyltransferase: PADG_06237; TAG lipase / steryl ester hydrolase / phospholipase A2 / LPA acyltransferase: PADG_03079; 1-acylglycerol-3-phosphate O-acyltransferase: PADG_07244.
3. Phosphatidate <=> 1,2-Diacyl-sn-glycerol. Phosphatidate + H2O <=> 1,2-Diacyl-sn-glycerol + Orthophosphate (R02239, EC 3.1.3.4). Catalysed by phosphatidate phosphatase LPIN: PADG_06751.
4. 1,2-Diacyl-sn-glycerol <=> Triacylglycerol. Triacylglycerol + CoA <=> 1,2-Diacyl-sn-glycerol + Acyl-CoA (R02251, EC 2.3.1.20). Catalysed by diacylglycerol O-acyltransferase 1: PADG_05222.

UDP-GlcNAc biosynthesis, eukaryotes, Fru-6P => UDP-GlcNAc (module M00892, complete in this genome):
1. D-Fructose 6-phosphate <=> D-Glucosamine 6-phosphate. L-Glutamine + D-Fructose 6-phosphate <=> L-Glutamate + D-Glucosamine 6-phosphate (R00768, EC 2.6.1.16). Catalysed by glutamine---fructose-6-phosphate transaminase (isomerizing): PADG_03984.
2. D-Glucosamine 6-phosphate <=> N-Acetyl-D-glucosamine 6-phosphate. Acetyl-CoA + D-Glucosamine 6-phosphate <=> CoA + N-Acetyl-D-glucosamine 6-phosphate (R02058, EC 2.3.1.4). Catalysed by glucosamine-phosphate N-acetyltransferase: PADG_08120.
3. N-Acetyl-D-glucosamine 6-phosphate <=> N-Acetyl-alpha-D-glucosamine 1-phosphate (R08193, EC 5.4.2.3). Catalysed by phosphoacetylglucosamine mutase: PADG_00604.
4. N-Acetyl-alpha-D-glucosamine 1-phosphate <=> UDP-N-acetyl-alpha-D-glucosamine. UTP + N-Acetyl-alpha-D-glucosamine 1-phosphate <=> Diphosphate + UDP-N-acetyl-alpha-D-glucosamine (R00416, EC 2.7.7.23). Catalysed by UDP-N-acetylglucosamine/UDP-N-acetylgalactosamine diphosphorylase: PADG_04312.

Proline metabolism (module M00972, complete in this genome):
1. L-Ornithine <=> L-Glutamate 5-semialdehyde. L-Ornithine + 2-Oxoglutarate <=> L-Glutamate 5-semialdehyde + L-Glutamate (R00667, EC 2.6.1.13). Catalysed by ornithine--oxo-acid transaminase: PADG_01328.
2. L-Glutamate 5-semialdehyde <=> (S)-1-Pyrroline-5-carboxylate. L-Glutamate 5-semialdehyde <=> (S)-1-Pyrroline-5-carboxylate + H2O (R03314). Non-enzymatic.
3. (S)-1-Pyrroline-5-carboxylate <=> L-Proline. L-Proline + NAD+ <=> (S)-1-Pyrroline-5-carboxylate + NADH + H+ (R01248, EC 1.5.1.2). Catalysed by pyrroline-5-carboxylate reductase: PADG_07146. Alternatively: L-Proline + NADP+ <=> (S)-1-Pyrroline-5-carboxylate + NADPH + H+ (R01251, EC 1.5.1.2). Catalysed by pyrroline-5-carboxylate reductase: PADG_07146.
4. L-Proline <=> (S)-1-Pyrroline-5-carboxylate. L-Proline + Quinone <=> (S)-1-Pyrroline-5-carboxylate + Hydroquinone (R01253, EC 1.5.5.2). Catalysed by proline dehydrogenase: PADG_04419.

Serine biosynthesis, glycerate-3P => serine (module M00020, complete in this genome):
1. 3-Phospho-D-glycerate <=> 3-Phosphonooxypyruvate. 3-Phospho-D-glycerate + NAD+ <=> 3-Phosphonooxypyruvate + NADH + H+ (R01513, EC 1.1.1.95). Catalysed by D-3-phosphoglycerate dehydrogenase / 2-oxoglutarate reductase: PADG_05896, PADG_08648.
2. 3-Phosphonooxypyruvate <=> O-Phospho-L-serine. O-Phospho-L-serine + 2-Oxoglutarate <=> 3-Phosphonooxypyruvate + L-Glutamate (R04173, EC 2.6.1.52). Catalysed by phosphoserine aminotransferase: PADG_06213.
3. O-Phospho-L-serine <=> L-Serine. O-Phospho-L-serine + H2O <=> L-Serine + Orthophosphate (R00582, EC 3.1.3.3). Catalysed by phosphoserine phosphatase: PADG_06060.

Phenylalanine biosynthesis, chorismate => phenylpyruvate => phenylalanine (module M00024, complete in this genome):
1. Chorismate <=> Prephenate (R01715, EC 5.4.99.5). Catalysed by chorismate mutase: PADG_05058.
2. Prephenate <=> Phenylpyruvate. Prephenate <=> Phenylpyruvate + H2O + CO2 (R01373, EC 4.2.1.51). Catalysed by prephenate dehydratase: PADG_05878.
3. Phenylpyruvate <=> L-Phenylalanine. L-Phenylalanine + 2-Oxoglutarate <=> Phenylpyruvate + L-Glutamate (R00694, EC 2.6.1.1, 2.6.1.5, 2.6.1.57, 2.6.1.9). Catalysed by histidinol-phosphate aminotransferase: PADG_00841; aromatic amino acid aminotransferase I / 2-aminoadipate transaminase: PADG_07646; aspartate aminotransferase, cytoplasmic: PADG_01404, PADG_03686; aspartate aminotransferase, mitochondrial: PADG_01621.

C10-C20 isoprenoid biosynthesis, non-plant eukaryotes (module M00367, complete in this genome):
1. Dimethylallyl diphosphate + Isopentenyl diphosphate <=> Geranyl diphosphate. Dimethylallyl diphosphate + Isopentenyl diphosphate <=> Diphosphate + Geranyl diphosphate (R01658, EC 2.5.1.1). Catalysed by farnesyl diphosphate synthase: PADG_05783; geranylgeranyl diphosphate synthase, type III: PADG_02174.
2. Geranyl diphosphate + Isopentenyl diphosphate <=> trans,trans-Farnesyl diphosphate. Geranyl diphosphate + Isopentenyl diphosphate <=> Diphosphate + trans,trans-Farnesyl diphosphate (R02003, EC 2.5.1.10). Catalysed by farnesyl diphosphate synthase: PADG_05783; geranylgeranyl diphosphate synthase, type III: PADG_02174.
3. trans,trans-Farnesyl diphosphate + Isopentenyl diphosphate <=> Geranylgeranyl diphosphate. trans,trans-Farnesyl diphosphate + Isopentenyl diphosphate <=> Diphosphate + Geranylgeranyl diphosphate (R02061, EC 2.5.1.29). Catalysed by geranylgeranyl diphosphate synthase, type III: PADG_02174.

Proline biosynthesis, glutamate => proline (module M00015, complete in this genome):
1. L-Glutamate <=> L-Glutamyl 5-phosphate. ATP + L-Glutamate <=> ADP + L-Glutamyl 5-phosphate (R00239, EC 2.7.2.11). Catalysed by glutamate 5-kinase: PADG_05304.
2. L-Glutamyl 5-phosphate <=> L-Glutamate 5-semialdehyde. L-Glutamate 5-semialdehyde + Orthophosphate + NADP+ <=> L-Glutamyl 5-phosphate + NADPH + H+ (R03313, EC 1.2.1.41). Catalysed by glutamate-5-semialdehyde dehydrogenase: PADG_05337.
3. L-Glutamate 5-semialdehyde <=> (S)-1-Pyrroline-5-carboxylate. L-Glutamate 5-semialdehyde <=> (S)-1-Pyrroline-5-carboxylate + H2O (R03314). Non-enzymatic.
4. (S)-1-Pyrroline-5-carboxylate <=> L-Proline. Reaction R01251 (PADG_07146), as in step 3 of module M00972.

UDP-Glc biosynthesis, Glc => UDP-Glc (module M00549, complete in this genome):
1. alpha-D-Glucose <=> alpha-D-Glucose 6-phosphate. Reaction R01786 (PADG_00393, PADG_03813, PADG_07950), as in step 1 of module M00001.
2. alpha-D-Glucose 6-phosphate <=> D-Glucose 1-phosphate. D-Glucose 1-phosphate <=> alpha-D-Glucose 6-phosphate (R00959, EC 5.4.2.2). Catalysed by phosphoglucomutase: PADG_06493, PADG_11132.
3. D-Glucose 1-phosphate <=> UDP-glucose. UTP + D-Glucose 1-phosphate <=> Diphosphate + UDP-glucose (R00289, EC 2.7.7.9). Catalysed by UTP--glucose-1-phosphate uridylyltransferase: PADG_04374.

Phosphatidylethanolamine (PE) biosynthesis, ethanolamine => PE (module M00092, complete in this genome):
1. Ethanolamine <=> Ethanolamine phosphate. ATP + Ethanolamine <=> ADP + Ethanolamine phosphate (R01468, EC 2.7.1.82). Catalysed by ethanolamine kinase: PADG_02844.
2. Ethanolamine phosphate <=> CDP-ethanolamine. CTP + Ethanolamine phosphate <=> Diphosphate + CDP-ethanolamine (R02038, EC 2.7.7.14). Catalysed by ethanolamine-phosphate cytidylyltransferase: PADG_05184.
3. CDP-ethanolamine <=> Phosphatidylethanolamine. CDP-ethanolamine + 1,2-Diacyl-sn-glycerol <=> CMP + Phosphatidylethanolamine (R02057, EC 2.7.8.1). Catalysed by ethanolaminephosphotransferase: PADG_02532, PADG_06046.

Phosphatidylethanolamine (PE) biosynthesis, PA => PS => PE (module M00093, complete in this genome):
1. Phosphatidate <=> CDP-diacylglycerol. CTP + Phosphatidate <=> Diphosphate + CDP-diacylglycerol (R01799, EC 2.7.7.41). Catalysed by phosphatidate cytidylyltransferase: PADG_02068.
2. CDP-diacylglycerol <=> Phosphatidylserine. CDP-diacylglycerol + L-Serine <=> CMP + Phosphatidylserine (R01800, EC 2.7.8.8). Catalysed by CDP-diacylglycerol---serine O-phosphatidyltransferase: PADG_04947.
3. Phosphatidylserine <=> Phosphatidylethanolamine. Phosphatidylserine <=> Phosphatidylethanolamine + CO2 (R02055, EC 4.1.1.65). Catalysed by phosphatidylserine decarboxylase: PADG_03492, PADG_06674.

Arginine biosynthesis, ornithine => arginine (module M00844, complete in this genome):
1. Carbamoyl phosphate + L-Ornithine <=> L-Citrulline. Carbamoyl phosphate + L-Ornithine <=> Orthophosphate + L-Citrulline (R01398, EC 2.1.3.3). Catalysed by ornithine carbamoyltransferase: PADG_08300.
2. L-Citrulline + L-Aspartate <=> N-(L-Arginino)succinate. ATP + L-Citrulline + L-Aspartate <=> AMP + Diphosphate + N-(L-Arginino)succinate (R01954, EC 6.3.4.5). Catalysed by argininosuccinate synthase: PADG_00888.
3. N-(L-Arginino)succinate <=> L-Arginine + Fumarate. N-(L-Arginino)succinate <=> Fumarate + L-Arginine (R01086, EC 4.3.2.1). Catalysed by argininosuccinate lyase: PADG_01305.

Glycogen biosynthesis, glucose-1P => glycogen/starch (module M00854, complete in this genome):
1. D-Glucose 1-phosphate <=> UDP-glucose. Reaction R00289 (PADG_04374), as in step 3 of module M00549.
2. UDP-glucose <=> Amylose. UDP-glucose + Amylose <=> UDP + Amylose (R00292, EC 2.4.1.11). Catalysed by glycogen synthase: PADG_05778; glycogenin: PADG_00471.
3. From the substrate of step 1: D-Glucose 1-phosphate <=> ADP-glucose. Reaction R00948. No gene is listed for this step.
4. ADP-glucose <=> Amylose. Reaction R02421. No gene is listed for this step.
5. Amylose <=> Starch (R02110, EC 2.4.1.18). Catalysed by 1,4-alpha-glucan branching enzyme: PADG_12426.

Ergothioneine biosynthesis, fungi, histidine => ergothioneine (module M01061, complete in this genome):
1. L-Histidine <=> Hercynine. L-Histidine + 3 S-Adenosyl-L-methionine + H+ <=> Hercynine + 3 S-Adenosyl-L-homocysteine (R01169, EC 2.1.1.44). Catalysed by L-histidine Nalpha-methyltransferase / hercynylcysteine S-oxide synthase: PADG_11594.
2. Hercynine <=> S-(Hercyn-2-yl)-L-cysteine S-oxide. Hercynine + L-Cysteine + Oxygen <=> S-(Hercyn-2-yl)-L-cysteine S-oxide + H2O (R11014, EC 1.21.3.10). Catalysed by L-histidine Nalpha-methyltransferase / hercynylcysteine S-oxide synthase: PADG_11594.
3. S-(Hercyn-2-yl)-L-cysteine S-oxide <=> Ergothioneine. S-(Hercyn-2-yl)-L-cysteine S-oxide + Reduced acceptor <=> Ergothioneine + Pyruvate + Ammonia + Acceptor (R11023, EC 4.4.1.36). Catalysed by hercynylcysteine S-oxide lyase: PADG_06944.

GDP-Man biosynthesis, Man => GDP-Man (module M01015, complete in this genome):
1. D-Mannose <=> D-Mannose 6-phosphate. ATP + D-Mannose <=> ADP + D-Mannose 6-phosphate (R01326, EC 2.7.1.1). Catalysed by hexokinase: PADG_00393, PADG_03813, PADG_07950.
2. D-Mannose 6-phosphate <=> D-Mannose 1-phosphate (R01818, EC 5.4.2.8). Catalysed by phosphomannomutase: PADG_03943.
3. D-Mannose 1-phosphate <=> GDP-mannose. GTP + D-Mannose 1-phosphate <=> Diphosphate + GDP-mannose (R00885, EC 2.7.7.13). Catalysed by mannose-1-phosphate guanylyltransferase: PADG_01745, PADG_08474.

Polyamine biosynthesis, arginine => ornithine => putrescine (module M00134, complete in this genome):
1. L-Arginine <=> L-Ornithine. L-Arginine + H2O <=> L-Ornithine + Urea (R00551, EC 3.5.3.1). Catalysed by arginase: PADG_00637.
2. L-Ornithine <=> Putrescine. L-Ornithine <=> Putrescine + CO2 (R00670, EC 4.1.1.17). Catalysed by ornithine decarboxylase: PADG_03032.

Glutathione biosynthesis, glutamate => glutathione (module M00118, complete in this genome):
1. L-Glutamate <=> gamma-L-Glutamyl-L-cysteine. ATP + L-Glutamate + L-Cysteine <=> ADP + Orthophosphate + gamma-L-Glutamyl-L-cysteine (R00894, EC 6.3.2.2). Catalysed by glutamate---cysteine ligase catalytic subunit: PADG_03500; glutamate---cysteine ligase regulatory subunit: PADG_06130.
2. gamma-L-Glutamyl-L-cysteine <=> Glutathione. ATP + gamma-L-Glutamyl-L-cysteine + Glycine <=> ADP + Orthophosphate + Glutathione (R00497, EC 6.3.2.3). Catalysed by glutathione synthase: PADG_02218.

Sphingosine degradation (module M00100, complete in this genome):
1. Sphingosine <=> Sphingosine 1-phosphate. Sphingosine + ATP <=> Sphingosine 1-phosphate + ADP (R01926, EC 2.7.1.91). Catalysed by sphingosine kinase: PADG_02876.
2. Sphingosine 1-phosphate <=> Ethanolamine phosphate. Sphingosine 1-phosphate <=> Ethanolamine phosphate + Hexadecenal (R06516, EC 4.1.2.27). Catalysed by sphinganine-1-phosphate aldolase: PADG_01622.

Glycogen degradation, glycogen => glucose-6P (module M00855, complete in this genome):
1. Starch <=> D-Glucose 1-phosphate. Starch + Orthophosphate <=> Amylose + D-Glucose 1-phosphate (R02111, EC 2.4.1.1). Catalysed by glycogen phosphorylase: PADG_02145; glycogen debranching enzyme: PADG_08019.
2. D-Glucose 1-phosphate <=> D-Glucose 6-phosphate (R08639, EC 5.4.2.2). Catalysed by phosphoglucomutase: PADG_06493, PADG_11132.

Lipoic acid biosynthesis, eukaryotes, octanoyl-ACP => dihydrolipoyl-H (module M00882, complete in this genome):
1. Octanoyl-[acp] <=> [Glycine cleavage system H]-N6-octanoyl-L-lysine. Octanoyl-[acp] + Glycine cleavage system H <=> [Glycine cleavage system H]-N6-octanoyl-L-lysine + Acyl-carrier protein (R12428, EC 2.3.1.181). Catalysed by lipoyl(octanoyl) transferase 2: PADG_06042.
2. [Glycine cleavage system H]-N6-octanoyl-L-lysine <=> Dihydrolipoylprotein. [Glycine cleavage system H]-N6-octanoyl-L-lysine + [Fe-S] cluster scaffold protein carrying a [4Fe-4S]2+ cluster + 2 S-Adenosyl-L-methionine + 2 Reduced [2Fe-2S] ferredoxin + 8 H+ <=> Dihydrolipoylprotein + [Fe-S] cluster scaffold protein + 2 Hydrogen sulfide + 4 Fe2+ + 2 L-Methionine + 2 5'-Deoxyadenosine + 2 Oxidized [2Fe-2S] ferredoxin (R12424, EC 2.8.1.8). Catalysed by lipoyl synthase: PADG_06059.

Ferricrocin biosynthesis, ornithine => ferricrocin (module M01070, complete in this genome):
1. L-Ornithine <=> N5-Hydroxy-L-ornithine. L-Ornithine + NADPH + H+ + Oxygen <=> N5-Hydroxy-L-ornithine + NADP+ + H2O (R10789, EC 1.14.13.195, 1.14.13.196). Catalysed by L-ornithine N5-monooxygenase: PADG_00097.
2. N5-Hydroxy-L-ornithine <=> N5-Acetyl-N5-hydroxy-L-ornithine. N5-Hydroxy-L-ornithine + Acetyl-CoA <=> N5-Acetyl-N5-hydroxy-L-ornithine + CoA (R13749, EC 2.3.1.-). Catalysed by N5-hydroxyornithine acetyltransferase: PADG_07849.
3. N5-Acetyl-N5-hydroxy-L-ornithine <=> Ferricrocin. 3 N5-Acetyl-N5-hydroxy-L-ornithine + 2 Glycine + L-Serine <=> Ferricrocin (R13750). Catalysed by ferricrocin synthase: PADG_11912.

beta-Oxidation (module M00087, partly present):
1. Palmitoyl-CoA <=> trans-Hexadec-2-enoyl-CoA. Palmitoyl-CoA + FAD <=> trans-Hexadec-2-enoyl-CoA + FADH2 (R01279, EC 1.3.3.6, 1.3.8.7). Catalysed by acyl-CoA oxidase: PADG_02991, PADG_05119, PADG_05120; acyl-CoA dehydrogenase: PADG_02244, PADG_06335.
2. trans-Hexadec-2-enoyl-CoA <=> (S)-3-Hydroxyhexadecanoyl-CoA. (S)-3-Hydroxyhexadecanoyl-CoA <=> trans-Hexadec-2-enoyl-CoA + H2O (R04738, EC 4.2.1.17). Catalysed by enoyl-CoA hydratase: PADG_01209.
3. (S)-3-Hydroxyhexadecanoyl-CoA <=> 3-Oxopalmitoyl-CoA. Reaction R04737. No gene is listed for this step.
4. 3-Oxopalmitoyl-CoA <=> Tetradecanoyl-CoA + Acetyl-CoA. Tetradecanoyl-CoA + Acetyl-CoA <=> CoA + 3-Oxopalmitoyl-CoA (R03991, EC 2.3.1.16). Catalysed by acetyl-CoA acyltransferase 1: PADG_00382, PADG_01687, PADG_02789, PADG_03194.
5. Tetradecanoyl-CoA <=> trans-Tetradec-2-enoyl-CoA. Tetradecanoyl-CoA + FAD <=> trans-Tetradec-2-enoyl-CoA + FADH2 (R03990, EC 1.3.3.6, 1.3.8.7). Catalysed by acyl-CoA oxidase: PADG_02991, PADG_05119, PADG_05120; acyl-CoA dehydrogenase: PADG_02244, PADG_06335.
6. trans-Tetradec-2-enoyl-CoA <=> (S)-3-Hydroxytetradecanoyl-CoA. (S)-3-Hydroxytetradecanoyl-CoA <=> trans-Tetradec-2-enoyl-CoA + H2O (R04740, EC 4.2.1.17). Catalysed by enoyl-CoA hydratase: PADG_01209.
7. (S)-3-Hydroxytetradecanoyl-CoA <=> 3-Oxotetradecanoyl-CoA. Reaction R04739. No gene is listed for this step.
8. 3-Oxotetradecanoyl-CoA <=> Lauroyl-CoA + Acetyl-CoA. Lauroyl-CoA + Acetyl-CoA <=> CoA + 3-Oxotetradecanoyl-CoA (R03858, EC 2.3.1.16). Catalysed by acetyl-CoA acyltransferase 1: PADG_00382, PADG_01687, PADG_02789, PADG_03194.
9. Lauroyl-CoA <=> 2-trans-Dodecenoyl-CoA. Lauroyl-CoA + FAD <=> 2-trans-Dodecenoyl-CoA + FADH2 (R03857, EC 1.3.3.6, 1.3.8.7). Catalysed by acyl-CoA oxidase: PADG_02991, PADG_05119, PADG_05120; acyl-CoA dehydrogenase: PADG_02244, PADG_06335.
10. 2-trans-Dodecenoyl-CoA <=> (S)-3-Hydroxydodecanoyl-CoA. (S)-3-Hydroxydodecanoyl-CoA <=> 2-trans-Dodecenoyl-CoA + H2O (R04170, EC 4.2.1.17). Catalysed by enoyl-CoA hydratase: PADG_01209.
11. (S)-3-Hydroxydodecanoyl-CoA <=> 3-Oxododecanoyl-CoA. Reaction R04741. No gene is listed for this step.
12. 3-Oxododecanoyl-CoA <=> Decanoyl-CoA + Acetyl-CoA. Decanoyl-CoA + Acetyl-CoA <=> CoA + 3-Oxododecanoyl-CoA (R04742, EC 2.3.1.16). Catalysed by acetyl-CoA acyltransferase 1: PADG_00382, PADG_01687, PADG_02789, PADG_03194.
13. Decanoyl-CoA <=> trans-Dec-2-enoyl-CoA. Decanoyl-CoA + FAD <=> trans-Dec-2-enoyl-CoA + FADH2 (R04754, EC 1.3.3.6, 1.3.8.7). Catalysed by acyl-CoA oxidase: PADG_02991, PADG_05119, PADG_05120; acyl-CoA dehydrogenase: PADG_02244, PADG_06335.
14. trans-Dec-2-enoyl-CoA <=> (S)-Hydroxydecanoyl-CoA. (S)-Hydroxydecanoyl-CoA <=> trans-Dec-2-enoyl-CoA + H2O (R04744, EC 4.2.1.17). Catalysed by enoyl-CoA hydratase: PADG_01209.
15. (S)-Hydroxydecanoyl-CoA <=> 3-Oxodecanoyl-CoA. Reaction R04743. No gene is listed for this step.
16. 3-Oxodecanoyl-CoA <=> Octanoyl-CoA + Acetyl-CoA. Octanoyl-CoA + Acetyl-CoA <=> CoA + 3-Oxodecanoyl-CoA (R03778, EC 2.3.1.16). Catalysed by acetyl-CoA acyltransferase 1: PADG_00382, PADG_01687, PADG_02789, PADG_03194.
17. Octanoyl-CoA <=> trans-Oct-2-enoyl-CoA. Octanoyl-CoA + FAD <=> trans-Oct-2-enoyl-CoA + FADH2 (R03777, EC 1.3.3.6, 1.3.8.7). Catalysed by acyl-CoA oxidase: PADG_02991, PADG_05119, PADG_05120; acyl-CoA dehydrogenase: PADG_02244, PADG_06335.
18. trans-Oct-2-enoyl-CoA <=> (S)-3-Hydroxyoctanoyl-CoA. (S)-3-Hydroxyoctanoyl-CoA <=> trans-Oct-2-enoyl-CoA + H2O (R04746, EC 4.2.1.17). Catalysed by enoyl-CoA hydratase: PADG_01209.
19. (S)-3-Hydroxyoctanoyl-CoA <=> 3-Oxooctanoyl-CoA. Reaction R04745. No gene is listed for this step.
20. 3-Oxooctanoyl-CoA <=> Hexanoyl-CoA + Acetyl-CoA. Hexanoyl-CoA + Acetyl-CoA <=> CoA + 3-Oxooctanoyl-CoA (R04747, EC 2.3.1.16). Catalysed by acetyl-CoA acyltransferase 1: PADG_00382, PADG_01687, PADG_02789, PADG_03194.
21. Hexanoyl-CoA <=> trans-Hex-2-enoyl-CoA. Hexanoyl-CoA + FAD <=> trans-Hex-2-enoyl-CoA + FADH2 (R04751, EC 1.3.3.6, 1.3.8.5, 1.3.8.7). Catalysed by acyl-CoA oxidase: PADG_02991, PADG_05119, PADG_05120; acyl-CoA dehydrogenase: PADG_02244, PADG_06335; short-chain 2-methylacyl-CoA dehydrogenase: PADG_06805.
22. trans-Hex-2-enoyl-CoA <=> (S)-Hydroxyhexanoyl-CoA. (S)-Hydroxyhexanoyl-CoA <=> trans-Hex-2-enoyl-CoA + H2O (R04749, EC 4.2.1.17). Catalysed by enoyl-CoA hydratase: PADG_01209.
23. (S)-Hydroxyhexanoyl-CoA <=> 3-Oxohexanoyl-CoA. Reaction R04748. No gene is listed for this step.
24. 3-Oxohexanoyl-CoA <=> Butanoyl-CoA + Acetyl-CoA. Acetyl-CoA + Butanoyl-CoA <=> CoA + 3-Oxohexanoyl-CoA (R01177, EC 2.3.1.16, 2.3.1.9). Catalysed by acetyl-CoA C-acetyltransferase: PADG_02751, PADG_06382; acetyl-CoA acyltransferase 1: PADG_00382, PADG_01687, PADG_02789, PADG_03194.
25. Butanoyl-CoA <=> Crotonoyl-CoA. Butanoyl-CoA + FAD <=> FADH2 + Crotonoyl-CoA (R01175, EC 1.3.3.6, 1.3.8.7). Catalysed by acyl-CoA oxidase: PADG_02991, PADG_05119, PADG_05120; acyl-CoA dehydrogenase: PADG_02244, PADG_06335; short-chain 2-methylacyl-CoA dehydrogenase: PADG_06805.
26. Crotonoyl-CoA <=> (S)-3-Hydroxybutanoyl-CoA. (S)-3-Hydroxybutanoyl-CoA <=> Crotonoyl-CoA + H2O (R03026, EC 4.2.1.17). Catalysed by enoyl-CoA hydratase: PADG_01209.
27. (S)-3-Hydroxybutanoyl-CoA <=> Acetoacetyl-CoA. Reaction R01975. No gene is listed for this step.
28. Acetoacetyl-CoA <=> Acetyl-CoA. Reaction R00238 (PADG_02751, PADG_06382, PADG_00382, PADG_01687, PADG_02789, PADG_03194), as in step 1 of module M00095.

Ergocalciferol biosynthesis, FPP => ergosterol/ergocalciferol (module M00102, partly present):
1. trans,trans-Farnesyl diphosphate <=> Presqualene diphosphate. 2 trans,trans-Farnesyl diphosphate <=> Diphosphate + Presqualene diphosphate (R00702, EC 2.5.1.21). Catalysed by farnesyl-diphosphate farnesyltransferase: PADG_08600.
2. Presqualene diphosphate <=> Squalene. Presqualene diphosphate + NADPH + H+ <=> Diphosphate + Squalene + NADP+ (R02872, EC 2.5.1.21). Catalysed by farnesyl-diphosphate farnesyltransferase: PADG_08600.
3. Squalene <=> (S)-2,3-Epoxysqualene. Squalene + Oxygen + [Reduced NADPH---hemoprotein reductase] <=> (S)-2,3-Epoxysqualene + [Oxidized NADPH---hemoprotein reductase] + H2O (R02874, EC 1.14.14.17). Catalysed by squalene monooxygenase: PADG_02704.
4. (S)-2,3-Epoxysqualene <=> Lanosterol (R03199, EC 5.4.99.7). Catalysed by lanosterol synthase: PADG_07451.
5. Lanosterol <=> 4,4-Dimethyl-5alpha-cholesta-8,14,24-trien-3beta-ol. Lanosterol + 3 [Reduced NADPH---hemoprotein reductase] + 3 Oxygen <=> 4,4-Dimethyl-5alpha-cholesta-8,14,24-trien-3beta-ol + Formate + 3 [Oxidized NADPH---hemoprotein reductase] + 4 H2O (R05640, EC 1.14.14.154). Catalysed by sterol 14alpha-demethylase: PADG_04003.
6. 4,4-Dimethyl-5alpha-cholesta-8,14,24-trien-3beta-ol <=> 14-Demethyllanosterol. 14-Demethyllanosterol + NADP+ <=> 4,4-Dimethyl-5alpha-cholesta-8,14,24-trien-3beta-ol + NADPH + H+ (R05639, EC 1.3.1.70). Catalysed by Delta14-sterol reductase: PADG_00480.
7. 14-Demethyllanosterol <=> 4alpha-Methylzymosterol-4-carboxylate. Reaction R07509. No gene is listed for this step.
8. 4alpha-Methylzymosterol-4-carboxylate <=> 3-Keto-4-methylzymosterol. 4alpha-Methylzymosterol-4-carboxylate + NADP+ <=> 3-Keto-4-methylzymosterol + NADPH + H+ + CO2 (R07494, EC 1.1.1.170). Catalysed by sterol-4alpha-carboxylate 3-dehydrogenase (decarboxylating): PADG_00078.
9. 3-Keto-4-methylzymosterol <=> 4alpha-Methylzymosterol. 3-Keto-4-methylzymosterol + NADPH + H+ <=> 4alpha-Methylzymosterol + NADP+ (R07495, EC 1.1.1.270). Catalysed by 3-keto steroid reductase: PADG_01744.
10. 4alpha-Methylzymosterol <=> 4alpha-Carboxy-5alpha-cholesta-8,24-dien-3beta-ol. Reaction R12403. No gene is listed for this step.
11. 4alpha-Carboxy-5alpha-cholesta-8,24-dien-3beta-ol <=> Zymosterone. 4alpha-Carboxy-5alpha-cholesta-8,24-dien-3beta-ol + NADP+ <=> Zymosterone + NADPH + H+ + CO2 (R12404, EC 1.1.1.170). Catalysed by sterol-4alpha-carboxylate 3-dehydrogenase (decarboxylating): PADG_00078.
12. Zymosterone <=> Zymosterol. Zymosterone + NADPH + H+ <=> Zymosterol + NADP+ (R12405, EC 1.1.1.270). Catalysed by 3-keto steroid reductase: PADG_01744.
13. Zymosterol <=> Fecosterol. S-Adenosyl-L-methionine + Zymosterol <=> S-Adenosyl-L-homocysteine + Fecosterol (R04427, EC 2.1.1.41). Catalysed by sterol 24-C-methyltransferase: PADG_00204.
14. Fecosterol <=> Episterol (R07497). Catalysed by C-8 sterol isomerase: PADG_06135.
15. Episterol <=> 5-Dehydroepisterol. Episterol + 2 Ferrocytochrome b5 + Oxygen + 2 H+ <=> 5-Dehydroepisterol + 2 Ferricytochrome b5 + 2 H2O (R07491, EC 1.14.19.20). Catalysed by Delta7-sterol 5-desaturase: PADG_06181.
16. 5-Dehydroepisterol <=> Ergosta-5,7,22,24(28)-tetraen-3beta-ol. 5-Dehydroepisterol + NADPH + H+ + Oxygen <=> Ergosta-5,7,22,24(28)-tetraen-3beta-ol + NADP+ + 2 H2O (R07506, EC 1.14.19.41). Catalysed by sterol 22-desaturase: PADG_07898.
17. Ergosta-5,7,22,24(28)-tetraen-3beta-ol <=> Ergosterol. Ergosterol + NADP+ <=> Ergosta-5,7,22,24(28)-tetraen-3beta-ol + NADPH + H+ (R05641, EC 1.3.1.71). Catalysed by Delta24(24(1))-sterol reductase: PADG_02082.
18. Ergosterol <=> Vitamin D2. Ergosterol + hn <=> Vitamin D2 (R03677). Non-enzymatic.

Cholesterol biosynthesis, FPP => cholesterol (module M00101, partly present):
1. trans,trans-Farnesyl diphosphate <=> Presqualene diphosphate. Reaction R00702 (PADG_08600), as in step 1 of module M00102.
2. Presqualene diphosphate <=> Squalene. Reaction R02872 (PADG_08600), as in step 2 of module M00102.
3. Squalene <=> (S)-2,3-Epoxysqualene. Reaction R02874 (PADG_02704), as in step 3 of module M00102.
